CMP phosphorylation in an organism or community that the file does not name
Subsystem of YL27 (AGStecher/OMM12-Resource), a genome-scale metabolic model of an organism or community that the file does not name. It holds 14 reactions and 2 genes.

1. ATP:2'-deoxy-5-hydroxymethylcytidine-5'-diphosphate phosphotransferase, EC 2.7.4.6
   ATP + 2'-Deoxy-5-hydroxymethylcytidine-5'-diphosphate <=> ADP + 2'-Deoxy-5-hydroxymethylcytidine-5'-triphosphate  (cytosol)
   KEGG R00139; MetaNetX MNXR106405

2. ATP:UDP phosphotransferase, EC 2.7.4.6
   ATP + UDP <=> ADP + UTP  (cytosol)
   KEGG R00156; MetaNetX MNXR101935

3. ATP:GDP phosphotransferase, EC 2.7.4.6
   ATP + GDP <=> ADP + GTP  (cytosol)
   KEGG R00330; MetaNetX MNXR96119

4. ATP:nucleoside-diphosphate phosphotransferase, EC 2.7.4.6
   ATP + NDP <=> ADP + NTP  (cytosol)
   KEGG R00331; MetaNetX MNXR106478

5. ATP:CMP phosphotransferase, EC 2.7.4.22, 2.7.4.14, 2.7.4.5
   H+ + ATP + CMP => ADP + CDP  (cytosol)
   Genes: QQR08536_1 or QQR09694_1
   KEGG R00512; MetaNetX MNXR97047

6. ATP:CDP phosphotransferase, EC 2.7.4.6
   ATP + CDP <=> ADP + CTP  (cytosol)
   KEGG R00570; MetaNetX MNXR101936

7. ATP:IDP phosphotransferase, EC 2.7.4.6
   ATP + IDP <=> ADP + ITP  (cytosol)
   KEGG R00722; MetaNetX MNXR101941

8. ATP:dADP phosphotransferase, EC 2.7.4.6
   ATP + dADP <=> ADP + dATP  (cytosol)
   KEGG R01137; MetaNetX MNXR101940

9. ATP:dCMP phosphotransferase, EC 2.7.4.22, 2.7.4.14, 2.7.4.5
   H+ + ATP + dCMP <=> ADP + dCDP  (cytosol)
   Genes: QQR08536_1 or QQR09694_1
   KEGG R01665; MetaNetX MNXR97053

10. ATP:dCDP phosphotransferase, EC 2.7.4.6
   ATP + dCDP <=> ADP + dCTP  (cytosol)
   KEGG R02326; MetaNetX MNXR101939

11. ATP:dGDP phosphotransferase, EC 2.7.4.6
   ATP + dGDP <=> ADP + dGTP  (cytosol)
   KEGG R01857; MetaNetX MNXR96118

12. ATP:dTDP phosphotransferase, EC 2.7.4.6
   ATP + dTDP <=> ADP + TTP  (cytosol)
   KEGG R02093; MetaNetX MNXR101937

13. ATP:dUDP phosphotransferase, EC 2.7.4.6
   ATP + dUDP <=> ADP + dUTP  (cytosol)
   KEGG R02331; MetaNetX MNXR101938

14. ATP:dIDP phosphotransferase, EC 2.7.4.6
   ATP + dIDP <=> ADP + dITP  (cytosol)
   KEGG R03530; MetaNetX MNXR101934